One subsystem of SRR9206088.asm1 (Gibbons-Lab/2021_microbiome_course_data), a genome-scale metabolic model of an organism or community that the file does not name: 8 reactions and 10 genes.
The model file names no subsystems; reactions are grouped by the subsystem or pathway that their identifiers have in BiGG, VMH, KEGG or MetaCyc, so a group may be only a fragment of its pathway.

reaction | equation | compartment | EC | gene rule | PMID
Glutaminase | L-Glutamine + H2O => L-Glutamate + Ammonium | cytosol | 1.4.1.13, 1.4.7.1, 3.5.1.2, 3.5.1.38, 4.3.3.6, 6.3.4.2, 6.3.5.2, 6.3.5.4, 6.3.5.5 | k141_10_44 or k141_10_45 or k141_21_29 or k141_36_156 or k141_44_152 | -
Glutamate Decarboxylase | L-Glutamate + H+ => 4-Aminobutanoate + CO2 | cytosol | 4.1.1.15 | k141_44_114 | -
Glutamate dehydrogenase  NAD | L-Glutamate + H2O + NAD+ <=> 2-Oxoglutarate + H+ + NADH + Ammonium | cytosol | 1.4.1.2, 1.4.1.3, 1.4.1.4 | k141_17_1 | -
Glutamate dehydrogenase (NADP) | L-Glutamate + H2O + NADP+ <=> 2-Oxoglutarate + H+ + NADPH + Ammonium | cytosol | 1.4.1.13, 1.4.1.3, 1.4.1.4 | k141_17_1 or k141_23_200 or k141_36_156 | -
Glutamate synthase  NADH2 | 2-Oxoglutarate + L-Glutamine + H+ + NADH => 2 L-Glutamate + NAD+ | cytosol | 1.4.1.14 | k141_23_145 or k141_36_156 | -
Glutamate synthase (NADPH) | 2-Oxoglutarate + L-Glutamine + H+ + NADPH => 2 L-Glutamate + NADP+ | cytosol | 1.4.1.13 | k141_23_145 or k141_36_156 | -
Glutaminase | L-Glutamine + H2O => L-Glutamate + Ammonium | periplasm | 1.4.1.13, 1.4.7.1, 3.5.1.2, 3.5.1.38, 4.3.3.6, 6.3.4.2, 6.3.5.2, 6.3.5.4, 6.3.5.5 | k141_55_116 | -
UDP N acetylglucosamine diphosphorylase | N-Acetyl-D-glucosamine 1-phosphate + H+ + UTP <=> Diphosphate + UDP-N-acetyl-D-galactosamine | cytosol | 2.7.7.23 | - | -

Subsystem: Glutamate metabolism